# Biosynthesis of nucleotide sugars - Arsenophonus endosymbiont of Aphis craccivora
KEGG pathway aed01250
Organism: Arsenophonus endosymbiont of Aphis craccivora (Prokaryotes > Bacteria > Enterobacteria > Arsenophonus)
The steps and any description are KEGG's general ones. This genome's genes are matched to them by orthology.
Class: Pathway map

UDP-MurNAc biosynthesis, Fru-6P => UDP-MurNAc (module M00995, complete in this genome):
(1) D-Fructose 6-phosphate => D-Glucosamine 6-phosphate. L-Glutamine + D-Fructose 6-phosphate <=> L-Glutamate + D-Glucosamine 6-phosphate (R00768, EC 2.6.1.16). Catalysed by glutamine---fructose-6-phosphate transaminase (isomerizing): glmS (E3U36_03915).
(2) D-Glucosamine 6-phosphate => alpha-D-Glucosamine 1-phosphate. alpha-D-Glucosamine 1-phosphate <=> D-Glucosamine 6-phosphate (R02060, EC 5.4.2.10). Catalysed by phosphoglucosamine mutase: glmM (E3U36_05070).
(3) alpha-D-Glucosamine 1-phosphate => N-Acetyl-alpha-D-glucosamine 1-phosphate. Acetyl-CoA + alpha-D-Glucosamine 1-phosphate <=> CoA + N-Acetyl-alpha-D-glucosamine 1-phosphate (R05332, EC 2.3.1.157). Catalysed by bifunctional UDP-N-acetylglucosamine pyrophosphorylase / glucosamine-1-phosphate N-acetyltransferase: glmU (E3U36_03920).
(4) N-Acetyl-alpha-D-glucosamine 1-phosphate => UDP-N-acetyl-alpha-D-glucosamine. UTP + N-Acetyl-alpha-D-glucosamine 1-phosphate <=> Diphosphate + UDP-N-acetyl-alpha-D-glucosamine (R00416, EC 2.7.7.23). Catalysed by bifunctional UDP-N-acetylglucosamine pyrophosphorylase / glucosamine-1-phosphate N-acetyltransferase: glmU.
(5) UDP-N-acetyl-alpha-D-glucosamine => UDP-N-acetyl-3-(1-carboxyvinyl)-D-glucosamine. Phosphoenolpyruvate + UDP-N-acetyl-alpha-D-glucosamine <=> UDP-N-acetyl-3-(1-carboxyvinyl)-D-glucosamine + Orthophosphate (R00660, EC 2.5.1.7). Catalysed by UDP-N-acetylglucosamine 1-carboxyvinyltransferase: murA (E3U36_09265).
(6) UDP-N-acetyl-3-(1-carboxyvinyl)-D-glucosamine => UDP-N-acetylmuramate. UDP-N-acetylmuramate + NAD+ <=> UDP-N-acetyl-3-(1-carboxyvinyl)-D-glucosamine + NADH + H+ (R03191, EC 1.3.1.98). Catalysed by UDP-N-acetylmuramate dehydrogenase: murB (E3U36_01950). Alternatively: UDP-N-acetylmuramate + NADP+ <=> UDP-N-acetyl-3-(1-carboxyvinyl)-D-glucosamine + NADPH + H+ (R03192, EC 1.3.1.98). Catalysed by UDP-N-acetylmuramate dehydrogenase: murB.

ADP-LDmanHep biosynthesis, sedoheptulose-7P => ADP-LDmanHep (module M00064, complete in this genome):
(1) Sedoheptulose 7-phosphate <=> D-glycero-beta-D-manno-Heptose 7-phosphate (R05645, EC 5.3.1.28). Catalysed by D-sedoheptulose 7-phosphate isomerase: lpcA (E3U36_09565).
(2) D-glycero-beta-D-manno-Heptose 7-phosphate => D-glycero-beta-D-manno-Heptose 1,7-bisphosphate. ATP + D-glycero-beta-D-manno-Heptose 7-phosphate <=> ADP + D-glycero-beta-D-manno-Heptose 1,7-bisphosphate (R05646, EC 2.7.1.167). Catalysed by D-beta-D-heptose 7-phosphate kinase / D-beta-D-heptose 1-phosphate adenosyltransferase: hldE (E3U36_00355).
(3) D-glycero-beta-D-manno-Heptose 1,7-bisphosphate => D-glycero-beta-D-manno-Heptose 1-phosphate. D-glycero-beta-D-manno-Heptose 1,7-bisphosphate + H2O <=> D-glycero-beta-D-manno-Heptose 1-phosphate + Orthophosphate (R05647, EC 3.1.3.82). Catalysed by D-glycero-D-manno-heptose 1,7-bisphosphate phosphatase: gmhB (E3U36_11830).
(4) D-glycero-beta-D-manno-Heptose 1-phosphate => ADP-D-glycero-beta-D-manno-heptose. ATP + D-glycero-beta-D-manno-Heptose 1-phosphate <=> Diphosphate + ADP-D-glycero-beta-D-manno-heptose (R05644, EC 2.7.7.70). Catalysed by D-beta-D-heptose 7-phosphate kinase / D-beta-D-heptose 1-phosphate adenosyltransferase: hldE.
(5) ADP-D-glycero-beta-D-manno-heptose <=> ADP-L-glycero-beta-D-manno-heptose (R05176, EC 5.1.3.20). Catalysed by ADP-L-glycero-D-manno-heptose 6-epimerase: rfaD (E3U36_04440).

CMP-KDO biosynthesis, ribulose-5P => CMP-KDO (module M00063, complete in this genome):
(1) D-Ribulose 5-phosphate => D-Arabinose 5-phosphate. D-Arabinose 5-phosphate <=> D-Ribulose 5-phosphate (R01530, EC 5.3.1.13). Catalysed by arabinose-5-phosphate isomerase: kdsD (E3U36_09300).
(2) D-Arabinose 5-phosphate => 3-Deoxy-D-manno-octulosonate 8-phosphate. 3-Deoxy-D-manno-octulosonate 8-phosphate + Orthophosphate <=> Phosphoenolpyruvate + D-Arabinose 5-phosphate + H2O (R03254, EC 2.5.1.55). Catalysed by 2-dehydro-3-deoxyphosphooctonate aldolase (KDO 8-P synthase): kdsA (E3U36_03205).
(3) 3-Deoxy-D-manno-octulosonate 8-phosphate => 3-Deoxy-D-manno-octulosonate. 3-Deoxy-D-manno-octulosonate 8-phosphate + H2O <=> 3-Deoxy-D-manno-octulosonate + Orthophosphate (R03350, EC 3.1.3.45). Catalysed by 3-deoxy-D-manno-octulosonate 8-phosphate phosphatase (KDO 8-P phosphatase): kdsC (E3U36_09305).
(4) 3-Deoxy-D-manno-octulosonate => CMP-3-deoxy-D-manno-octulosonate. CTP + 3-Deoxy-D-manno-octulosonate <=> Diphosphate + CMP-3-deoxy-D-manno-octulosonate (R03351, EC 2.7.7.38). Catalysed by 3-deoxy-manno-octulosonate cytidylyltransferase (CMP-KDO synthetase): kdsB (E3U36_11585).

Und-P-alpha-L-Ara4N biosynthesis, UDP-Glc => UDP-L-Ara4FN => Und-P-alpha-L-Ara4N (module M00761, complete in this genome):
(1) UDP-glucose => UDP-glucuronate. UDP-glucose + H2O + 2 NAD+ <=> UDP-glucuronate + 2 NADH + 2 H+ (R00286, EC 1.1.1.22). Catalysed by UDPglucose 6-dehydrogenase: E3U36_06830.
(2) UDP-glucuronate => UDP-L-Ara4O. UDP-glucuronate + NAD+ <=> UDP-L-Ara4O + CO2 + NADH + H+ (R07658, EC 1.1.1.305). Catalysed by UDP-4-amino-4-deoxy-L-arabinose formyltransferase / UDP-glucuronic acid dehydrogenase (UDP-4-keto-hexauronic acid decarboxylating): arnA (E3U36_11970).
(3) UDP-L-Ara4O => UDP-L-Ara4N. UDP-L-Ara4O + L-Glutamate <=> UDP-L-Ara4N + 2-Oxoglutarate (R07659, EC 2.6.1.87). Catalysed by UDP-4-amino-4-deoxy-L-arabinose-oxoglutarate aminotransferase: arnB (E3U36_11960).
(4) UDP-L-Ara4N => UDP-L-Ara4FN. 10-Formyltetrahydrofolate + UDP-L-Ara4N <=> Tetrahydrofolate + UDP-L-Ara4FN (R07660, EC 2.1.2.13). Catalysed by UDP-4-amino-4-deoxy-L-arabinose formyltransferase / UDP-glucuronic acid dehydrogenase (UDP-4-keto-hexauronic acid decarboxylating): arnA.
(5) UDP-L-Ara4FN => Undecaprenyl phosphate alpha-L-Ara4FN. UDP-L-Ara4FN + di-trans,poly-cis-Undecaprenyl phosphate <=> Undecaprenyl phosphate alpha-L-Ara4FN + UDP (R07661, EC 2.4.2.53). Catalysed by undecaprenyl-phosphate 4-deoxy-4-formamido-L-arabinose transferase: arnC (E3U36_11965).
(6) Undecaprenyl phosphate alpha-L-Ara4FN => Undecaprenyl phosphate alpha-L-Ara4N. Undecaprenyl phosphate alpha-L-Ara4FN + H2O <=> Undecaprenyl phosphate alpha-L-Ara4N + Formate (R07662, EC 3.5.1.-). Catalysed by undecaprenyl phosphate-alpha-L-ara4FN deformylase: E3U36_11975.

dTDP-D-Fuc4NAc biosynthesis, Glc-1P => dTDP-D-Fuc4NAc (module M01025, complete in this genome):
(1) D-Glucose 1-phosphate => dTDP-glucose. dTTP + D-Glucose 1-phosphate <=> Diphosphate + dTDP-glucose (R02328, EC 2.7.7.24). Catalysed by glucose-1-phosphate thymidylyltransferase: rfbA (E3U36_04170).
(2) dTDP-glucose => dTDP-4-oxo-6-deoxy-D-glucose. dTDP-glucose <=> dTDP-4-oxo-6-deoxy-D-glucose + H2O (R06513, EC 4.2.1.46). Catalysed by dTDP-glucose 4,6-dehydratase: rfbB (E3U36_04165).
(3) dTDP-4-oxo-6-deoxy-D-glucose => dTDP-4-amino-4,6-dideoxy-D-galactose. dTDP-4-amino-4,6-dideoxy-D-galactose + 2-Oxoglutarate <=> dTDP-4-oxo-6-deoxy-D-glucose + L-Glutamate (R04438, EC 2.6.1.59). Catalysed by dTDP-4-amino-4,6-dideoxygalactose transaminase: rffA (E3U36_04180).
(4) dTDP-4-amino-4,6-dideoxy-D-galactose => dTDP-4-acetamido-4,6-dideoxy-alpha-D-galactose. Acetyl-CoA + dTDP-4-amino-4,6-dideoxy-D-galactose <=> CoA + dTDP-4-acetamido-4,6-dideoxy-alpha-D-galactose (R10142, EC 2.3.1.210). Catalysed by dTDP-4-amino-4,6-dideoxy-D-galactose acyltransferase: rffC (E3U36_04175).

UDP-ManNAcA biosynthesis, UDP-GlcNAc => UDP-ManNAcA (module M01014, complete in this genome):
(1) UDP-N-acetyl-alpha-D-glucosamine <=> UDP-N-acetyl-D-mannosamine (R00420, EC 5.1.3.14). Catalysed by UDP-N-acetylglucosamine 2-epimerase (non-hydrolysing): E3U36_04155.
(2) UDP-N-acetyl-D-mannosamine => UDP-N-acetyl-D-mannosaminouronate. UDP-N-acetyl-D-mannosamine + 2 NAD+ + H2O <=> UDP-N-acetyl-D-mannosaminouronate + 2 NADH + 2 H+ (R03317, EC 1.1.1.336). Catalysed by UDP-N-acetyl-D-mannosaminuronic acid dehydrogenase: wecC (E3U36_04160).

UDP-Glc biosynthesis, Glc => UDP-Glc (module M00549, partly present):
(1) alpha-D-Glucose => alpha-D-Glucose 6-phosphate. Reaction R01786 or R02189. No gene is listed for this step.
(2) alpha-D-Glucose 6-phosphate => D-Glucose 1-phosphate. D-Glucose 1-phosphate <=> alpha-D-Glucose 6-phosphate (R00959, EC 5.4.2.2). Catalysed by phosphoglucomutase: E3U36_02250.
(3) D-Glucose 1-phosphate => UDP-glucose. UTP + D-Glucose 1-phosphate <=> Diphosphate + UDP-glucose (R00289, EC 2.7.7.9). Catalysed by UTP--glucose-1-phosphate uridylyltransferase: galU (E3U36_10740).

GDP-DDmanHep biosynthesis, sedoheptulose-7P => GDP-DDmanHep (module M01028, partly present):
(1) Sedoheptulose 7-phosphate <=> D-glycero-alpha-D-manno-Heptose 7-phosphate (R09769, EC 5.3.1.28). Catalysed by D-sedoheptulose 7-phosphate isomerase: lpcA.
(2) D-glycero-alpha-D-manno-Heptose 7-phosphate => D-glycero-alpha-D-manno-Heptose 1,7-bisphosphate. Reaction R09770. No gene is listed for this step.
(3) D-glycero-alpha-D-manno-Heptose 1,7-bisphosphate => D-glycero-alpha-D-manno-Heptose 1-phosphate. D-glycero-alpha-D-manno-Heptose 1,7-bisphosphate + H2O <=> D-glycero-alpha-D-manno-Heptose 1-phosphate + Orthophosphate (R09771, EC 3.1.3.83). Catalysed by D-glycero-D-manno-heptose 1,7-bisphosphate phosphatase: gmhB.
(4) D-glycero-alpha-D-manno-Heptose 1-phosphate => GDP-D-glycero-alpha-D-manno-heptose. Reaction R09772. No gene is listed for this step.

Further reactions:
UDP-2-acetamido-2-deoxy-alpha-D-ribo-hex-3-uluronate => UDP-2-acetamido-3-amino-2,3-dideoxy-alpha-D-glucuronate. UDP-2-acetamido-2-deoxy-alpha-D-ribo-hex-3-uluronate + L-Glutamate <=> UDP-2-acetamido-3-amino-2,3-dideoxy-alpha-D-glucuronate + 2-Oxoglutarate (R10141, EC 2.6.1.98). Catalysed by UDP-2-acetamido-2-deoxy-ribo-hexuluronate aminotransferase: E3U36_07155.
UDP-2-acetamido-3-amino-2,3-dideoxy-alpha-D-glucuronate => UDP-2,3-diacetamido-2,3-dideoxy-alpha-D-glucuronate. Acetyl-CoA + UDP-2-acetamido-3-amino-2,3-dideoxy-alpha-D-glucuronate <=> CoA + UDP-2,3-diacetamido-2,3-dideoxy-alpha-D-glucuronate (R10100, EC 2.3.1.201). Catalysed by UDP-2-acetamido-3-amino-2,3-dideoxy-glucuronate N-acetyltransferase: E3U36_07150.
D-Fructose 6-phosphate <=> D-Mannose 6-phosphate. D-Mannose 6-phosphate <=> D-Fructose 6-phosphate (R00772, EC 5.3.1.8). Catalysed by mannose-6-phosphate isomerase: manA (E3U36_07680).
UDP-glucuronate <=> UDP-D-galacturonate (R01385, EC 5.1.3.6). Catalysed by UDP-glucuronate 4-epimerase: E3U36_06825.
UDP-glucose <=> UDP-alpha-D-galactose (R00291, EC 5.1.3.2). Catalysed by UDP-glucose 4-epimerase: galE (E3U36_02305).
alpha-D-Glucose 6-phosphate <=> D-Fructose 6-phosphate (R13199, EC 5.3.1.9). Catalysed by glucose-6-phosphate isomerase: E3U36_05955.

Modules complete in this genome:
CMP-KDO biosynthesis, ribulose-5P => CMP-KDO (M00063)
ADP-LDmanHep biosynthesis, sedoheptulose-7P => ADP-LDmanHep (M00064)
Und-P-alpha-L-Ara4N biosynthesis, UDP-Glc => UDP-L-Ara4FN => Und-P-alpha-L-Ara4N (M00761)
UDP-GlcNAc biosynthesis, prokaryotes, Fru-6P => UDP-GlcNAc (M00909)
UDP-MurNAc biosynthesis, Fru-6P => UDP-MurNAc (M00995)
UDP-GlcA/GalA biosynthesis, UDP-Glc => UDP-GlcA => UDP-GalA (M00999)
UDP-ManNAcA biosynthesis, UDP-GlcNAc => UDP-ManNAcA (M01014)
dTDP-D-Fuc4NAc biosynthesis, Glc-1P => dTDP-D-Fuc4NAc (M01025)
